Cofactor and Prosthetic Group Biosynthesis in Escherichia coli str. K-12 substr. MG1655 (part 1 of 2)
Subsystem of iJO1366_curated (dandanvidi/catalytic-rates), a genome-scale metabolic model of Escherichia coli str. K-12 substr. MG1655. It holds 218 reactions and 178 genes.

1. acyl-carrier protein synthase, EC 2.7.8.7
   apoprotein + CoA → acyl carrier protein + H+ + Adenosine 3',5'-bisphosphate  (cytoplasm)
   Genes: acpT [b3475] or acpS [b2563]

2. 4-amino-4-deoxychorismate synthase, EC 2.6.1.85
   chorismate + L-Glutamine → 4-amino-4-deoxychorismate + L-Glutamate  (cytoplasm)
   Genes: pabA [b3360] and pabB [b1812]

3. 4-aminobenzoate synthase, EC 4.1.3.38
   4-amino-4-deoxychorismate → 4-Aminobenzoate + H+ + Pyruvate  (cytoplasm)
   Genes: pabC [b1096]

4. dihydropteroate synthase, EC 2.5.1.15
   4-Aminobenzoate + 6-hydroxymethyl-dihydropterin pyrophosphate → Dihydropteroate + Diphosphate  (cytoplasm)
   Genes: folP [b3177]

5. dihydrofolate synthase, EC 6.3.2.12
   ATP + Dihydropteroate + L-Glutamate → ADP + 7,8-Dihydrofolate + H+ + Phosphate  (cytoplasm)
   Genes: folC [b2315]

6. dihydrofolate reductase, EC 1.5.1.3
   7,8-Dihydrofolate + H+ + NADPH ⇌ NADP+ + 5,6,7,8-Tetrahydrofolate  (cytoplasm)
   Genes: folM [b1606] or folA [b0048]

7. 1-deoxy-D-xylulose 5-phosphate synthase, EC 2.2.1.7
   Glyceraldehyde 3-phosphate + H+ + Pyruvate → CO2 + 1-deoxy-D-xylulose 5-phosphate  (cytoplasm)
   Genes: dxs [b0420]

8. 1-deoxy-D-xylulose reductoisomerase, EC 1.1.1.267
   1-deoxy-D-xylulose 5-phosphate + H+ + NADPH → 2-C-methyl-D-erythritol 4-phosphate + NADP+  (cytoplasm)
   Genes: dxr [b0173]

9. 2-C-methyl-D-erythritol 4-phosphate cytidylyltransferase, EC 2.7.7.60
   2-C-methyl-D-erythritol 4-phosphate + CTP + H+ → 4-(cytidine 5'-diphospho)-2-C-methyl-D-erythritol + Diphosphate  (cytoplasm)
   Genes: ispD [b2747]

10. 4-(cytidine 5'-diphospho)-2-C-methyl-D-erythritol kinase, EC 2.7.1.148
   4-(cytidine 5'-diphospho)-2-C-methyl-D-erythritol + ATP → 2-phospho-4-(cytidine 5'-diphospho)-2-C-methyl-D-erythritol + ADP + H+  (cytoplasm)
   Genes: ispE [b1208]

11. 2-C-methyl-D-erythritol 2,4-cyclodiphosphate synthase, EC 4.6.1.12
   2-phospho-4-(cytidine 5'-diphospho)-2-C-methyl-D-erythritol → 2-C-methyl-D-erythritol 2,4-cyclodiphosphate + CMP  (cytoplasm)
   Genes: ispF [b2746]

12. 2C-methyl-D-erythritol 2,4 cyclodiphosphate dehydratase
   2-C-methyl-D-erythritol 2,4-cyclodiphosphate + 2 Flavodoxin reduced + H+ → 2 flavodoxin semi oxidized + 1-hydroxy-2-methyl-2-(E)-butenyl 4-diphosphate + H2O  (cytoplasm)
   Genes: (fldB [b2895] and ispG [b2515]) or (fldA [b0684] and ispG [b2515])

13. 1-hydroxy-2-methyl-2-(E)-butenyl 4-diphosphate reductase (dmpp), EC 1.17.1.2
   H+ + 1-hydroxy-2-methyl-2-(E)-butenyl 4-diphosphate + NADH → Dimethylallyl diphosphate + H2O + NAD+  (cytoplasm)
   Genes: ispH [b0029]

14. dimethylallyltranstransferase, EC 2.5.1.1
   Dimethylallyl diphosphate + Isopentenyl diphosphate → Geranyl diphosphate + Diphosphate  (cytoplasm)
   Genes: ispA [b0421]

15. geranyltranstransferase, EC 2.5.1.10
   Geranyl diphosphate + Isopentenyl diphosphate → Farnesyl diphosphate + Diphosphate  (cytoplasm)
   Genes: ispA [b0421]

16. Heme O synthase, EC 2.5.1.-
   Farnesyl diphosphate + H2O + Protoheme → Heme O + Diphosphate  (cytoplasm)
   Genes: cyoE [b0428]

17. Octaprenyl pyrophosphate synthase, EC 2.5.1.90
   Farnesyl diphosphate + 5 Isopentenyl diphosphate → all-trans-Octaprenyl diphosphate + 5 Diphosphate  (cytoplasm)
   Genes: ispB [b3187]

18. 1,4-dihydroxy-2-naphthoate octaprenyltransferase, EC 2.5.1.74
   1,4-Dihydroxy-2-naphthoate + H+ + all-trans-Octaprenyl diphosphate → 2-Demethylmenaquinol 8 + CO2 + Diphosphate  (cytoplasm)
   Genes: menA [b3930]

19. S-adenosylmethione:2-demthylmenaquinole methyltransferase (menaquinone 8), EC 2.1.1.163
   2-Demethylmenaquinol 8 + S-Adenosyl-L-methionine → S-Adenosyl-L-homocysteine + H+ + Menaquinol 8  (cytoplasm)
   Genes: ubiE [b3833]

20. Hydroxybenzoate octaprenyltransferase, EC 2.5.1.39
   4-Hydroxybenzoate + all-trans-Octaprenyl diphosphate → 3-Octaprenyl-4-hydroxybenzoate + Diphosphate  (cytoplasm)
   Genes: ubiA [b4040]

21. Octaprenyl-hydroxybenzoate decarboxylase, EC 4.1.1.98
   3-Octaprenyl-4-hydroxybenzoate + H+ → 2-Octaprenylphenol + CO2  (cytoplasm)
   Genes: ubiD [b3843] and ubiX [b2311]

22. 2-Octaprenylphenol hydroxylase
   2-Octaprenylphenol + 0.5 O2 → 2-Octaprenyl-6-hydroxyphenol  (cytoplasm)
   Genes: ubiB [b3835]

23. 2-octaprenyl-6-hydroxyphenol methylase, EC 2.1.1.222
   2-Octaprenyl-6-hydroxyphenol + S-Adenosyl-L-methionine → 2-Octaprenyl-6-methoxyphenol + S-Adenosyl-L-homocysteine + H+  (cytoplasm)
   Genes: ubiG [b2232]

24. 2-octaprenyl-6-methoxyphenol hydroxylase
   2-Octaprenyl-6-methoxyphenol + 0.5 O2 → 2-Octaprenyl-6-methoxy-1,4-benzoquinol  (cytoplasm)
   Genes: ubiH [b2907]

25. 2-Octaprenyl-6-methoxy-benzoquinol methylase, EC 2.1.1.201
   2-Octaprenyl-6-methoxy-1,4-benzoquinol + S-Adenosyl-L-methionine → 2-Octaprenyl-3-methyl-6-methoxy- 1,4-benzoquinol + S-Adenosyl-L-homocysteine + H+  (cytoplasm)
   Genes: ubiE [b3833]

26. 2-Octaprenyl-3-methyl-6-methoxy-1,4-benzoquinol hydroxylase
   2-Octaprenyl-3-methyl-6-methoxy- 1,4-benzoquinol + 0.5 O2 → 2-Octaprenyl-3-methyl-5-hydroxy-6-methoxy-1,4-benzoquinol  (cytoplasm)
   Genes: ubiF [b0662]

27. 3-Dimethylubiquinonol 3-methyltransferase, EC 2.1.1.64
   2-Octaprenyl-3-methyl-5-hydroxy-6-methoxy-1,4-benzoquinol + S-Adenosyl-L-methionine → S-Adenosyl-L-homocysteine + H+ + Ubiquinol-8  (cytoplasm)
   Genes: ubiG [b2232]

28. 2-Octaprenyl-3-methyl-6-methoxy-1,4-benzoquinol hydroxylase (anaerobic)
   2-Octaprenyl-3-methyl-6-methoxy- 1,4-benzoquinol + 2 ATP + 3 H2O + NAD+ → 2-Octaprenyl-3-methyl-5-hydroxy-6-methoxy-1,4-benzoquinol + 2 ADP + 3 H+ + NADH + 2 Phosphate  (cytoplasm)

29. 2-octaprenyl-6-methoxyphenol hydroxylase (anaerobic)
   2-Octaprenyl-6-methoxyphenol + 2 ATP + 3 H2O + NAD+ → 2-Octaprenyl-6-methoxy-1,4-benzoquinol + 2 ADP + 3 H+ + NADH + 2 Phosphate  (cytoplasm)

30. 2-Octaprenylphenol hydroxylase (anaerobic)
   2-Octaprenylphenol + 2 ATP + 3 H2O + NAD+ → 2-Octaprenyl-6-hydroxyphenol + 2 ADP + 3 H+ + NADH + 2 Phosphate  (cytoplasm)

31. Undecaprenyl diphosphate synthase, EC 2.5.1, 2.5.1.31, 2.5.1.
   Farnesyl diphosphate + 8 Isopentenyl diphosphate → 8 Diphosphate + Undecaprenyl diphosphate  (cytoplasm)
   Genes: ispU [b0174]

32. isopentenyl-diphosphate D-isomerase, EC 5.3.3.2
   Isopentenyl diphosphate ⇌ Dimethylallyl diphosphate  (cytoplasm)
   Genes: idi [b2889]

33. 1-hydroxy-2-methyl-2-(E)-butenyl 4-diphosphate reductase (ipdp), EC 1.17.1.2
   H+ + 1-hydroxy-2-methyl-2-(E)-butenyl 4-diphosphate + NADH → H2O + Isopentenyl diphosphate + NAD+  (cytoplasm)
   Genes: ispH [b0029]

34. Pyridoxine 5'-phosphate synthase
   1-deoxy-D-xylulose 5-phosphate + NAD+ + O-Phospho-4-hydroxy-L-threonine → CO2 + H+ + 2 H2O + NADH + Pyridoxine 5'-phosphate + Phosphate  (cytoplasm)
   Genes: pdxA [b0052] and pdxJ [b2564]

35. pyridoxine 5'-phosphate oxidase (anaerboic
   NAD+ + Pyridoxine 5'-phosphate → H+ + NADH + Pyridoxal 5'-phosphate  (cytoplasm)

36. D-alanine transaminase
   D-Alanine + Pyridoxal 5'-phosphate → Pyridoxamine 5'-phosphate + Pyruvate  (cytoplasm)
   Genes: glyA [b2551] or ltaE [b0870]

37. hypothetical enyme, EC 3.1.3.74
   H2O + Pyridoxamine 5'-phosphate → Phosphate + Pyridoxamine  (cytoplasm)

38. pyridoxamine kinase, EC 2.7.1.35
   ATP + Pyridoxamine → ADP + H+ + Pyridoxamine 5'-phosphate  (cytoplasm)
   Genes: pdxK [b2418]

39. pyridoxamine 5'-phosphate oxidase, EC 1.4.3.5
   H2O + O2 + Pyridoxamine 5'-phosphate → Hydrogen peroxide + Ammonium + Pyridoxal 5'-phosphate  (cytoplasm)
   Genes: pdxH [b1638]

40. alanine transaminase
   L-Alanine + Pyridoxal 5'-phosphate → Pyridoxamine 5'-phosphate + Pyruvate  (cytoplasm)
   Genes: ltaE [b0870] or glyA [b2551]

41. Pyridoxal 5-phosphate phosphatase, EC 3.1.3.74
   H2O + Pyridoxal 5'-phosphate → Phosphate + Pyridoxal  (cytoplasm)
   Genes: cof [b0446] or yigL [b3826] or ybhA [b0766]

42. pyridoxal kinase, EC 2.7.1.35
   ATP + Pyridoxal → ADP + H+ + Pyridoxal 5'-phosphate  (cytoplasm)
   Genes: pdxY [b1636] or pdxK [b2418]

43. pyridoxine 5'-phosphate oxidase, EC 1.4.3.5
   O2 + Pyridoxine 5'-phosphate → Hydrogen peroxide + Pyridoxal 5'-phosphate  (cytoplasm)
   Genes: pdxH [b1638]

44. Pyridoxine 5-phosphate phosphatase, EC 3.1.3.74
   H2O + Pyridoxine 5'-phosphate → Phosphate + Pyridoxine  (cytoplasm)
   Genes: ybhA [b0766]

45. pyridoxine kinase, EC 2.7.1.35
   ATP + Pyridoxine → ADP + H+ + Pyridoxine 5'-phosphate  (cytoplasm)
   Genes: pdxK [b2418]

46. thiazole phosphate synthesis
   ATP + dehydroglycine + 1-deoxy-D-xylulose 5-phosphate + H+ + IscS with bound sulfur + NADPH → 4-Methyl-5-(2-phosphoethyl)-thiazole + AMP + CO2 + 2 H2O + IscS sulfur acceptor protein + NADP+ + Diphosphate  (cytoplasm)
   Genes: iscS [b2530] and thiF [b3992] and thiH [b3990] and thiI [b0423] and thiS [b4407]

47. thiamine-phosphate diphosphorylase, EC 2.5.1.3
   2-Methyl-4-amino-5-hydroxymethylpyrimidine diphosphate + 4-Methyl-5-(2-phosphoethyl)-thiazole + H+ → Diphosphate + Thiamin monophosphate  (cytoplasm)
   Genes: thiE [b3993]

48. thiamine-phosphate kinase, EC 2.7.4.16
   ATP + Thiamin monophosphate → ADP + Thiamine diphosphate  (cytoplasm)
   Genes: thiL [b0417]

49. thiamin pyrophosphatase, EC 3.6.1.15
   H2O + Thiamine diphosphate → H+ + Phosphate + Thiamin monophosphate  (cytoplasm)
   Genes: nudJ [b1134]

50. ThDP adenylyl transferase, EC 2.7.7
   ADP + H+ + Thiamine diphosphate → adenosine thiamine triphosphate + Phosphate  (cytoplasm)

51. ISC Cysteine desulfuration
   L-Cysteine + IscS sulfur acceptor protein → L-Alanine + IscS with bound sulfur  (cytoplasm)
   Genes: iscS [b2530]

52. 8-amino-7-oxononanoate synthase, EC 2.3.1.47
   L-Alanine + Pimeloyl-[acyl-carrier protein] → 8-Amino-7-oxononanoate + acyl carrier protein + CO2  (cytoplasm)
   Genes: bioF [b0776]

53. adenosylmethionine-8-amino-7-oxononanoate transaminase, EC 2.6.1.62
   8-Amino-7-oxononanoate + S-Adenosyl-L-methionine ⇌ S-Adenosyl-4-methylthio-2-oxobutanoate + 7,8-Diaminononanoate  (cytoplasm)
   Genes: bioA [b0774]

54. dethiobiotin synthase, EC 6.3.3.3
   ATP + CO2 + 7,8-Diaminononanoate → ADP + Dethiobiotin + 3 H+ + Phosphate  (cytoplasm)
   Genes: bioD [b0778]

55. Biotin synthase, EC 2.8.1.6
   [2Fe-2S] iron-sulfur cluster + S-Adenosyl-L-methionine + Dethiobiotin → [2Fe-1S] desulfurated iron-sulfur cluster + Biotin + 5'-Deoxyadenosine + H+ + L-Methionine  (cytoplasm)
   Genes: bioB [b0775]

56. ISC [2Fe-2S] regeneration
   [2Fe-1S] desulfurated iron-sulfur cluster + IscS with bound sulfur + IscU scaffold protein → 4 H+ + IscS sulfur acceptor protein + IscU with bound [2Fe-2S] cluster  (cytoplasm)
   Genes: iscS [b2530] and iscU [b2529]

57. ISC [2Fe-2S] Synthesis II
   FADH2 + 2 Fe2+ + 2 IscS with bound sulfur + IscU with bound [2Fe-2S] cluster → FAD + 6 H+ + 2 IscS sulfur acceptor protein + IscU with two bound [2Fe-2S] clusters  (cytoplasm)
   Genes: cyaY [b3807] and iscS [b2530] and iscU [b2529]

58. ISC [4Fe-4S] Reduction
   FADH2 + 2 H+ + IscU with two bound [2Fe-2S] clusters → FAD + IscU with bound [4Fe-4S] cluster  (cytoplasm)
   Genes: iscU [b2529]

59. ISC [4Fe-4S] Transfer
   4 H+ + IscU with bound [4Fe-4S] cluster → [4Fe-4S] iron-sulfur cluster + IscU scaffold protein  (cytoplasm)
   Genes: iscA [b2528] and iscU [b2529]

60. iron-sulfur cluster damage (peroxide, spontaneous)
   2 [4Fe-4S] iron-sulfur cluster + 2 H+ + Hydrogen peroxide → 2 [3Fe-4S] damaged iron-sulfur cluster + 2 Fe3+ + 2 H2O  (cytoplasm)
   Genes: none (spontaneous)

61. iron-sulfur cluster repair
   [3Fe-4S] damaged iron-sulfur cluster + Fe2+ → [4Fe-4S] iron-sulfur cluster  (cytoplasm)
   Genes: ytfE [b4209]

62. iron-sulfur cluster damage (nitrous oxide, spontaneous)
   2 [4Fe-4S] iron-sulfur cluster + 2 H+ + 2 Nitric oxide → 2 [3Fe-4S] damaged iron-sulfur cluster + 2 Fe3+ + H2O + Nitrous oxide  (cytoplasm)
   Genes: none (spontaneous)

63. Fe(III) reduction
   FADH2 + 2 Fe3+ → FAD + 2 Fe2+ + 2 H+  (cytoplasm)
   Genes: fre [b3844]

64. Ferrochelatase, EC 4.99.1.1
   Fe2+ + Protoporphyrin → 2 H+ + Protoheme  (cytoplasm)
   Genes: hemH [b0475]

65. ISC [2Fe-2S] Synthesis
   FADH2 + 2 Fe2+ + 2 IscS with bound sulfur + IscU scaffold protein → FAD + 6 H+ + 2 IscS sulfur acceptor protein + IscU with bound [2Fe-2S] cluster  (cytoplasm)
   Genes: cyaY [b3807] and iscS [b2530] and iscU [b2529]

66. ISC [2Fe-2S] Transfer
   4 H+ + IscU with bound [2Fe-2S] cluster → [2Fe-2S] iron-sulfur cluster + IscU scaffold protein  (cytoplasm)
   Genes: iscA [b2528] and iscU [b2529]

67. SUF [2Fe-2S] Synthesis
   ATP + FADH2 + 2 Fe2+ + H2O + SufBCD scaffold complex + 2 SufSE with bound sulfur → ADP + FAD + 7 H+ + Phosphate + SufBCD with bound [2Fe-2S] cluster + 2 SufSE sulfur acceptor complex  (cytoplasm)
   Genes: cyaY [b3807] and sufB [b1683] and sufC [b1682] and sufD [b1681] and sufE [b1679] and sufS [b1680]

68. SUF [2Fe-2S] Synthesis II
   ATP + FADH2 + 2 Fe2+ + H2O + SufBCD with bound [2Fe-2S] cluster + 2 SufSE with bound sulfur → ADP + FAD + 7 H+ + Phosphate + SufBCD with two bound [2Fe-2S] clusters + 2 SufSE sulfur acceptor complex  (cytoplasm)
   Genes: cyaY [b3807] and sufB [b1683] and sufC [b1682] and sufD [b1681] and sufE [b1679] and sufS [b1680]

69. SUF [4Fe-4S] Reduction
   FADH2 + 2 H+ + SufBCD with two bound [2Fe-2S] clusters → FAD + SufBCD with bound [4Fe-4S] cluster  (cytoplasm)
   Genes: sufB [b1683] and sufC [b1682] and sufD [b1681]

70. SUF [4Fe-4S] Transfer
   4 H+ + SufBCD with bound [4Fe-4S] cluster → [4Fe-4S] iron-sulfur cluster + SufBCD scaffold complex  (cytoplasm)
   Genes: sufA [b1684] and sufB [b1683] and sufC [b1682] and sufD [b1681]

71. Lipoate synthase
   [4Fe-4S] iron-sulfur cluster + 2 S-Adenosyl-L-methionine + H+ + NAD+ + octanoate (protein bound) → [2Fe-2S] iron-sulfur cluster + 2 5'-Deoxyadenosine + 2 Fe2+ + lipoate (protein bound) + 2 L-Methionine + NADH  (cytoplasm)
   Genes: lipA [b0628]

72. 5'-deoxyadenosine nuclosidase
   5'-Deoxyadenosine + H2O → 5'-deoxyribose + Adenine  (cytoplasm)
   Genes: mtn [b0159]

73. sirohydrochlorin ferrochelatase, EC 4.99.1.4
   Fe2+ + sirohydrochlorin → 3 H+ + Siroheme  (cytoplasm)
   Genes: cysG [b3368]

74. SUF [2Fe-2S] regeneration
   [2Fe-1S] desulfurated iron-sulfur cluster + ATP + H2O + SufBCD scaffold complex + SufSE with bound sulfur → ADP + 5 H+ + Phosphate + SufBCD with bound [2Fe-2S] cluster + SufSE sulfur acceptor complex  (cytoplasm)
   Genes: sufB [b1683] and sufC [b1682] and sufD [b1681] and sufE [b1679] and sufS [b1680]

75. SUF [2Fe-2S] Transfer
   4 H+ + SufBCD with bound [2Fe-2S] cluster → [2Fe-2S] iron-sulfur cluster + SufBCD scaffold complex  (cytoplasm)
   Genes: sufA [b1684] and sufB [b1683] and sufC [b1682] and sufD [b1681]

76. SUF Cysteine desulfuration
   L-Cysteine + SufSE sulfur acceptor complex → L-Alanine + SufSE with bound sulfur  (cytoplasm)
   Genes: sufE [b1679] and sufS [b1680]

77. MoaD sulfuration (nadh, assumed)
   IscS with bound sulfur + MoaD Protein with bound AMP + NADH → AMP + IscS sulfur acceptor protein + MoaD Protein with thiocarboxylate + NAD+  (cytoplasm)
   Genes: iscS [b2530] and moaD [b0784]

78. molybdopterin synthase
   cyclic pyranopterin monophosphate + Cu2+ + 2 MoaD Protein with thiocarboxylate → 5 H+ + 2 MoaD Protein with carboxylate + molybdopterin  (cytoplasm)
   Genes: moaD [b0784] and moaE [b0785]

79. molybdopterin synthase sulfurylase
   ATP + H+ + MoaD Protein with carboxylate → MoaD Protein with bound AMP + Diphosphate  (cytoplasm)
   Genes: moeB [b0826]

80. molybdopterin adenylyltransferase, EC 2.7.7.75
   ATP + H+ + molybdopterin → adenylated molybdopterin + Diphosphate  (cytoplasm)
   Genes: mog [b0009]

81. bis-molybdenum cofactor synthase
   molybdenum cofactor + adenylated molybdopterin → AMP + bis-molybdenum cofactor + Cu2+  (cytoplasm)
   Genes: moeA [b0827]

82. bis-molybdopterin guanine dinucleotide synthase (single GDP)
   bis-molybdenum cofactor + GTP + H+ → bis-molybdopterin mono-guanine dinucleotide + Diphosphate  (cytoplasm)
   Genes: mobA [b3857] or (mobA [b3857] and mobB [b3856])

83. bis-molybdopterin guanine dinucleotide synthase
   bis-molybdopterin mono-guanine dinucleotide + GTP + H+ → bis-molybdopterin guanine dinucleotide + Diphosphate  (cytoplasm)
   Genes: mobA [b3857] or (mobA [b3857] and mobB [b3856])

84. tungsten bispterin cofactor synthase
   adenylated molybdopterin + tungsten binding cofactor → AMP + tungsten bispterin cofactor + Cu2+  (cytoplasm)
   Genes: moeA [b0827]

85. tungsten bispterin guanine dinucleotide synthase (single GDP)
   tungsten bispterin cofactor + GTP + H+ → tungsten bispterin cofactor mono-guanine dinucleotide + Diphosphate  (cytoplasm)
   Genes: mobA [b3857] or (mobA [b3857] and mobB [b3856])

86. tungsten bispterin guanine dinucleotide synthase
   tungsten bispterin cofactor mono-guanine dinucleotide + GTP + H+ → tungsten bispterin cofactor guanine dinucleotide + Diphosphate  (cytoplasm)
   Genes: mobA [b3857] or (mobA [b3857] and mobB [b3856])

87. molybdenum cofactor synthase
   2 H+ + Molybdate + adenylated molybdopterin → AMP + Cu2+ + H2O + molybdenum cofactor  (cytoplasm)
   Genes: moeA [b0827]

88. molybdopterin cytidine dinucleotide synthase
   CTP + H+ + molybdenum cofactor → molybdopterin cytosine dinucleotide + Diphosphate  (cytoplasm)
   Genes: mocA [b2877]

89. molybdopterin guanine dinucleotide synthase
   GTP + H+ + molybdenum cofactor → molybdopterin guanine dinucleotide + Diphosphate  (cytoplasm)
   Genes: mobA [b3857] or (mobA [b3857] and mobB [b3856])

90. tungsten pterin cofactor synthase
   2 H+ + adenylated molybdopterin + tungstate → AMP + Cu2+ + H2O + tungsten binding cofactor  (cytoplasm)
   Genes: moeA [b0827]

91. gamma-glutamylcysteine synthetase, EC 6.3.2.2
   ATP + L-Cysteine + L-Glutamate → ADP + gamma-L-Glutamyl-L-cysteine + H+ + Phosphate  (cytoplasm)
   Genes: gshA [b2688]

92. glutathione synthetase, EC 6.3.2.3
   ATP + gamma-L-Glutamyl-L-cysteine + Glycine → ADP + Reduced glutathione + H+ + Phosphate  (cytoplasm)
   Genes: gshB [b2947]

93. formaldehyde glutathione ligase (spontaneous), EC 4.4.1.22
   Formaldehyde + Reduced glutathione ⇌ hydroxymethylglutathione  (cytoplasm)
   Genes: none (spontaneous)

94. glutathione oxidoreductase, EC 1.8.1.7
   Oxidized glutathione + H+ + NADPH ⇌ 2 Reduced glutathione + NADP+  (cytoplasm)
   Genes: gor [b3500]

95. Glutamyl-tRNA synthetase, EC 6.1.1.17
   ATP + L-Glutamate + tRNA (Glu) → AMP + L-Glutamyl-tRNA(Glu) + Diphosphate  (cytoplasm)
   Genes: gltX [b2400]

96. glutamyl-tRNA reductase, EC 1.2.1.70
   L-Glutamyl-tRNA(Glu) + H+ + NADPH → L-Glutamate 1-semialdehyde + NADP+ + tRNA (Glu)  (cytoplasm)
   Genes: hemA [b1210]

97. glutamate-1-semialdehyde aminotransferase, EC 5.4.3.8
   L-Glutamate 1-semialdehyde ⇌ 5-Amino-4-oxopentanoate  (cytoplasm)
   Genes: hemL [b0154]

98. porphobilinogen synthase, EC 4.2.1.24
   2 5-Amino-4-oxopentanoate → H+ + 2 H2O + Porphobilinogen  (cytoplasm)
   Genes: hemB [b0369]

99. hydroxymethylbilane synthase, EC 4.3.1.8
   H2O + 4 Porphobilinogen → Hydroxymethylbilane + 4 Ammonium  (cytoplasm)
   Genes: hemC [b3805]

100. uroporphyrinogen-III synthase, EC 4.2.1.75
   Hydroxymethylbilane → H2O + Uroporphyrinogen III  (cytoplasm)
   Genes: hemD [b3804]

101. uroporphyrinogen methyltransferase, EC 2.1.1.107
   2 S-Adenosyl-L-methionine + Uroporphyrinogen III → 2 S-Adenosyl-L-homocysteine + dihydrosirohydrochlorin + H+  (cytoplasm)
   Genes: hemX [b3803] or cysG [b3368]

102. sirohydrochlorin dehydrogenase (NAD), EC 1.3.1.76
   dihydrosirohydrochlorin + NAD+ → H+ + NADH + sirohydrochlorin  (cytoplasm)
   Genes: cysG [b3368]

103. uroporphyrinogen decarboxylase (uroporphyrinogen III), EC 4.1.1.37
   4 H+ + Uroporphyrinogen III → 4 CO2 + Coproporphyrinogen III  (cytoplasm)
   Genes: hemE [b3997]